One subsystem of Path2Models BMID000000140536, a genome-scale metabolic model of Rickettsia prowazekii str. Dachau: 1 reaction and 1 gene.
The model assigns no subsystems; reactions are grouped by the KEGG pathway of their KEGG reaction, so a group may be only a fragment of its pathway. Arrows are two-way because the pipeline did not curate directions.

1. L-tyrosine:2-oxoglutarate aminotransferase, EC 2.6.1.1, 2.6.1.5, 2.6.1.57, 2.6.1.9
   2-oxoglutarate + L-tyrosine zwitterion ⇌ 3-(4-hydroxyphenyl)pyruvate + L-glutamate  (intracellular)
   Genes: MA3_00440

Subsystem: Novobiocin biosynthesis